One subsystem of blankName (saracardoso/Metabolic_Models), a genome-scale metabolic model of Homo sapiens: 67 reactions and 17 genes.

- AMP + butyryl-CoA + PPi <-> ATP + butyrate + CoA in the cytosol. MAR00156 (EC 6.2.1.2), encoded by ACSM3 or ACSM2B or ACSM1 or ACSM5 or ACSM2A or ACSM4.
- AMP + pentanoyl-CoA + PPi <-> ATP + CoA + valeric acid in the cytosol. MAR00165 (EC 6.2.1.2), encoded by ACSM3 or ACSM2B or ACSM1 or ACSM5 or ACSM2A or ACSM4.
- AMP + hexanoyl-CoA + PPi <-> ATP + CoA + hexanoic acid in the cytosol. MAR00168 (EC 6.2.1.2), encoded by ACSM3 or ACSM2B or ACSM1 or ACSM5 or ACSM2A or ACSM4.
- AMP + heptanoyl-CoA + PPi -> ATP + CoA + heptylic acid in the cytosol. MAR00171 (EC 6.2.1.2), encoded by ACSM3 or ACSM2B or ACSM1 or ACSM5 or ACSM2A or ACSM4. Closed in the default model.
- AMP + octanoyl-CoA + PPi <-> ATP + CoA + octanoic acid in the cytosol. MAR00174 (EC 6.2.1.2), encoded by ACSM3 or ACSM2B or ACSM1 or ACSM5 or ACSM2A or ACSM4.
- AMP + nonanoyl-CoA + PPi -> ATP + CoA + nonanoic acid in the cytosol. MAR00177 (EC 6.2.1.2), encoded by ACSM3 or ACSM2B or ACSM1 or ACSM5 or ACSM2A or ACSM4. Closed in the default model.
- AMP + decanoyl-CoA + PPi <-> ATP + CoA + decanoic acid in the cytosol. MAR00180 (EC 6.2.1.2), encoded by ACSM3 or ACSM2B or ACSM1 or ACSM5 or ACSM2A or ACSM4.
- AMP + PPi + undecanoyl-CoA -> ATP + CoA + undecylic acid in the cytosol. MAR00184 (EC 6.2.1.2), encoded by ACSM3 or ACSM2B or ACSM1 or ACSM5 or ACSM2A or ACSM4. Closed in the default model.
- AMP + lauroyl-CoA + PPi <-> ATP + CoA + lauric acid in the cytosol. MAR00188 (EC 6.2.1.3), encoded by ACSL4 or ACSBG1 or ACSL3 or ACSBG2 or SLC27A2 or ACSL1 or ACSL6 or ACSL5 or MEIKIN.
- AMP + PPi + tridecanoyl-CoA <-> ATP + CoA + tridecylic acid in the cytosol. MAR00192 (EC 6.2.1.3), encoded by ACSL4 or ACSBG1 or ACSL3 or ACSBG2 or SLC27A2 or ACSL1 or ACSL6 or ACSL5 or MEIKIN.
- AMP + myristoyl-CoA + PPi -> ATP + CoA + myristic acid in the cytosol. MAR00196 (EC 6.2.1.3), encoded by ACSL4 or ACSBG1 or ACSL3 or ACSBG2 or SLC27A2 or ACSL1 or ACSL6 or ACSL5 or MEIKIN. Closed in the default model.
- (9E)-tetradecenoic acid + ATP + CoA -> (9E)-tetradecenoyl-CoA + AMP + PPi in the cytosol. MAR00200 (EC 6.2.1.3), encoded by ACSL4 or ACSBG1 or ACSL3 or ACSBG2 or SLC27A2 or ACSL1 or ACSL6 or ACSL5 or MEIKIN. Closed in the default model.
- (7Z)-tetradecenoic acid + ATP + CoA -> (7Z)-tetradecenoyl-CoA + AMP + PPi in the cytosol. MAR00204 (EC 6.2.1.3), encoded by ACSL4 or ACSBG1 or ACSL3 or ACSBG2 or SLC27A2 or ACSL1 or ACSL6 or ACSL5 or MEIKIN. Closed in the default model.
- 5-tetradecenoyl-CoA + AMP + PPi <-> ATP + CoA + physeteric acid in the cytosol. MAR00209 (EC 6.2.1.3), encoded by ACSL4 or ACSBG1 or ACSL3 or ACSBG2 or SLC27A2 or ACSL1 or ACSL6 or ACSL5 or MEIKIN.
- AMP + pentadecanoyl-CoA + PPi <-> ATP + CoA + pentadecylic acid in the cytosol. MAR00213 (EC 6.2.1.3), encoded by ACSL4 or ACSBG1 or ACSL3 or ACSBG2 or SLC27A2 or ACSL1 or ACSL6 or ACSL5 or MEIKIN.
- AMP + palmitoyl-CoA + PPi <-> ATP + CoA + palmitate in the cytosol. MAR00217 (EC 6.2.1.3), encoded by ACSL4 or ACSBG1 or ACSL3 or ACSBG2 or SLC27A2 or ACSL1 or ACSL6 or ACSL5 or MEIKIN. PMID 8584017, 10548543, 17379924, 17681178, 10548543.
- AMP + palmitoleoyl-CoA + PPi -> ATP + CoA + palmitolate in the cytosol. MAR00226 (EC 6.2.1.3), encoded by ACSL4 or ACSBG1 or ACSL3 or ACSBG2 or SLC27A2 or ACSL1 or ACSL6 or ACSL5 or MEIKIN. PMID 8584017, 9784915, 10479480. Closed in the default model.
- 7-hexadecenoyl-CoA + AMP + PPi -> 7-palmitoleic acid + ATP + CoA in the cytosol. MAR00233 (EC 6.2.1.3), encoded by ACSL4 or ACSBG1 or ACSL3 or ACSBG2 or SLC27A2 or ACSL1 or ACSL6 or ACSL5 or MEIKIN. Closed in the default model.
- AMP + heptadecanoyl-CoA + PPi <-> ATP + CoA + margaric acid in the cytosol. MAR00237 (EC 6.2.1.3), encoded by ACSL4 or ACSBG1 or ACSL3 or ACSBG2 or SLC27A2 or ACSL1 or ACSL6 or ACSL5 or MEIKIN.
- (10Z)-heptadecenoic acid + ATP + CoA <-> (10Z)-heptadecenoyl-CoA + AMP + PPi in the cytosol. MAR00241 (EC 6.2.1.3), encoded by ACSL4 or ACSBG1 or ACSL3 or ACSBG2 or SLC27A2 or ACSL1 or ACSL6 or ACSL5 or MEIKIN.
- 9-heptadecenoyl-CoA + AMP + PPi <-> 9-heptadecylenic acid + ATP + CoA in the cytosol. MAR00245 (EC 6.2.1.3), encoded by ACSL4 or ACSBG1 or ACSL3 or ACSBG2 or SLC27A2 or ACSL1 or ACSL6 or ACSL5 or MEIKIN.
- AMP + PPi + stearoyl-CoA -> ATP + CoA + stearate in the cytosol. MAR00249 (EC 6.2.1.3), encoded by ACSL4 or ACSBG1 or ACOT2 or ACSL3 or ACSBG2 or SLC27A2 or ACSL1 or ACSL6 or ACOT4 or ACSL5 or MEIKIN. PMID 8584017. Closed in the default model.
- (13Z)-octadecenoic acid + ATP + CoA -> (13Z)-octadecenoyl-CoA + AMP + PPi in the cytosol. MAR00255 (EC 6.2.1.3), encoded by ACSL4 or ACSBG1 or ACSL3 or ACSBG2 or SLC27A2 or ACSL1 or ACSL6 or ACSL5 or MEIKIN. Closed in the default model.
- (13Z)-octadecenoyl-CoA + AMP + PPi -> (7Z)-octadecenoic acid + ATP + CoA in the cytosol. MAR00271 (EC 6.2.1.3), encoded by ACSL4 or ACSBG1 or ACSL3 or ACSBG2 or SLC27A2 or ACSL1 or ACSL6 or ACSL5 or MEIKIN. Closed in the default model.
- AMP + cis-vaccenoyl-CoA + PPi <-> ATP + cis-vaccenic acid + CoA in the cytosol. MAR00259 (EC 6.2.1.3), encoded by ACSL4 or ACSBG1 or ACSL3 or ACSBG2 or SLC27A2 or ACSL1 or ACSL6 or ACSL5 or MEIKIN.
- ATP + CoA + oleate -> AMP + oleoyl-CoA + PPi in the cytosol. MAR00263 (EC 6.2.1.3), encoded by ACSL4 or ACSBG1 or ACSL3 or ACSBG2 or SLC27A2 or ACSL1 or ACSL6 or ACSL5 or MEIKIN. PMID 8584017. Closed in the default model.
- (9E)-octadecenoyl-CoA + AMP + PPi <-> ATP + CoA + elaidate in the cytosol. MAR00267 (EC 6.2.1.3), encoded by ACSL4 or ACSBG1 or ACSL3 or ACSBG2 or SLC27A2 or ACSL1 or ACSL6 or ACSL5 or MEIKIN.
- (6Z,9Z)-octadecadienoic acid + ATP + CoA -> (6Z,9Z)-octadecadienoyl-CoA + AMP + PPi in the cytosol. MAR00275 (EC 6.2.1.3), encoded by ACSL4 or ACSBG1 or ACSL3 or ACSBG2 or SLC27A2 or ACSL1 or ACSL6 or ACSL5 or MEIKIN. Closed in the default model.
- AMP + nonadecanoyl-CoA + PPi <-> ATP + CoA + nonadecylic acid in the cytosol. MAR00279 (EC 6.2.1.3), encoded by ACSL4 or ACSBG1 or ACSL3 or ACSBG2 or SLC27A2 or ACSL1 or ACSL6 or ACSL5 or MEIKIN.
- AMP + eicosanoyl-CoA + PPi <-> ATP + CoA + eicosanoate in the cytosol. MAR00283 (EC 6.2.1.3), encoded by ACSL4 or ACSBG1 or ACSL3 or ACSBG2 or SLC27A2 or ACSL1 or ACSL6 or ACSL5 or MEIKIN.
- (13Z)-eicosenoic acid + ATP + CoA <-> (13Z)-eicosenoyl-CoA + AMP + PPi in the cytosol. MAR00289 (EC 6.2.1.3), encoded by ACSL4 or ACSBG1 or ACSL3 or ACSBG2 or SLC27A2 or ACSL1 or ACSL6 or ACSL5 or MEIKIN.
- (11Z)-eicosenoyl-CoA + AMP + PPi <-> ATP + cis-gondoic acid + CoA in the cytosol. MAR00293 (EC 6.2.1.3), encoded by ACSL4 or ACSBG1 or ACSL3 or ACSBG2 or SLC27A2 or ACSL1 or ACSL6 or ACSL5 or MEIKIN.
- 9-eicosenoic acid + ATP + CoA <-> 9-eicosenoyl-CoA + AMP + PPi in the cytosol. MAR00297 (EC 6.2.1.3), encoded by ACSL4 or ACSBG1 or ACSL3 or ACSBG2 or SLC27A2 or ACSL1 or ACSL6 or ACSL5 or MEIKIN.
- (8Z,11Z)-eicosadienoyl-CoA + AMP + PPi -> 8,11-eicosadienoic acid + ATP + CoA in the cytosol. MAR00301 (EC 6.2.1.3), encoded by ACSL4 or ACSBG1 or ACSL3 or ACSBG2 or SLC27A2 or ACSL1 or ACSL6 or ACSL5 or MEIKIN. Closed in the default model.
- (5Z,8Z,11Z)-eicosatrienoyl-CoA + AMP + PPi <-> ATP + CoA + mead acid in the cytosol. MAR00305 (EC 6.2.1.3), encoded by ACSL4 or ACSBG1 or ACSL3 or ACSBG2 or SLC27A2 or ACSL1 or ACSL6 or ACSL5 or MEIKIN.
- AMP + heneicosanoyl-CoA + PPi <-> ATP + CoA + henicosanoic acid in the cytosol. MAR00309 (EC 6.2.1.3), encoded by ACSL4 or ACSBG1 or ACSL3 or ACSBG2 or SLC27A2 or ACSL1 or ACSL6 or ACSL5 or MEIKIN.
- AMP + docosanoyl-CoA + PPi <-> ATP + behenic acid + CoA in the cytosol. MAR00313 (EC 6.2.1.3), encoded by ACSL4 or ACSBG1 or ACSL3 or ACSBG2 or SLC27A2 or ACSL1 or ACSL6 or ACSL5 or MEIKIN.
- (13Z)-docosenoyl-CoA + AMP + PPi <-> ATP + cis-erucic acid + CoA in the cytosol. MAR00319 (EC 6.2.1.3), encoded by ACSL4 or ACSBG1 or ACSL3 or ACSBG2 or SLC27A2 or ACSL1 or ACSL6 or ACSL5 or MEIKIN.
- (11Z)-docosenoyl-CoA + AMP + PPi <-> ATP + cis-cetoleic acid + CoA in the cytosol. MAR00323 (EC 6.2.1.3), encoded by ACSL4 or ACSBG1 or ACSL3 or ACSBG2 or SLC27A2 or ACSL1 or ACSL6 or ACSL5 or MEIKIN.
- AMP + PPi + tricosanoyl-CoA <-> ATP + CoA + tricosanoic acid in the cytosol. MAR00327 (EC 6.2.1.3), encoded by ACSL4 or ACSBG1 or ACSL3 or ACSBG2 or SLC27A2 or ACSL1 or ACSL6 or ACSL5 or MEIKIN.
- AMP + PPi + tetracosanoyl-CoA -> ATP + CoA + lignocerate in the cytosol. MAR00331 (EC 6.2.1.3), encoded by ACSL4 or ACSBG1 or ACSL3 or ACSBG2 or SLC27A2 or ACSL1 or ACSL6 or ACSL5 or MEIKIN. Closed in the default model.
- (15Z)-tetracosenoyl-CoA + AMP + PPi <-> ATP + CoA + nervonic acid in the cytosol. MAR00337 (EC 6.2.1.3), encoded by ACSL4 or ACSBG1 or ACSL3 or ACSBG2 or SLC27A2 or ACSL1 or ACSL6 or ACSL5 or MEIKIN.
- AMP + hexacosanoyl-CoA + PPi <-> ATP + cerotic acid + CoA in the cytosol. MAR00341 (EC 6.2.1.3), encoded by ACSL4 or ACSBG1 or ACSL3 or ACSBG2 or SLC27A2 or ACSL1 or ACSL6 or ACSL5 or MEIKIN.
- AMP + hexacosenoyl-CoA + PPi <-> ATP + CoA + ximenic acid in the cytosol. MAR00345 (EC 6.2.1.3), encoded by ACSL4 or ACSBG1 or ACSL3 or ACSBG2 or SLC27A2 or ACSL1 or ACSL6 or ACSL5 or MEIKIN.
- AMP + linolenoyl-CoA + PPi <-> ATP + CoA + linolenate in the cytosol. MAR00349 (EC 6.2.1.3), encoded by ACSL4 or ACSBG1 or ACSL3 or ACSBG2 or SLC27A2 or ACSL1 or ACSL6 or ACSL5 or MEIKIN.
- (6Z,9Z,12Z,15Z)-octadecatetraenoyl-CoA + AMP + PPi <-> ATP + CoA + stearidonic acid in the cytosol. MAR00353 (EC 6.2.1.3), encoded by ACSL4 or ACSBG1 or ACSL3 or ACSBG2 or SLC27A2 or ACSL1 or ACSL6 or ACSL5 or MEIKIN.
- (8Z,11Z,14Z,17Z)-eicosatetraenoyl-CoA + AMP + PPi <-> ATP + CoA + omega-3-arachidonic acid in the cytosol. MAR00357 (EC 6.2.1.3), encoded by ACSL4 or ACSBG1 or ACSL3 or ACSBG2 or SLC27A2 or ACSL1 or ACSL6 or ACSL5 or MEIKIN.
- (5Z,8Z,11Z,14Z,17Z)-eicosapentaenoyl-CoA + AMP + PPi <-> ATP + CoA + EPA in the cytosol. MAR00361 (EC 6.2.1.3), encoded by ACSL4 or ACSBG1 or ACSL3 or ACSBG2 or SLC27A2 or ACSL1 or ACSL6 or ACSL5 or MEIKIN. PMID 10479480, 9784915, 10479480, 9784915.
- (7Z,10Z,13Z,16Z,19Z)-docosapentaenoyl-CoA + AMP + PPi <-> ATP + CoA + DPA in the cytosol. MAR00365 (EC 6.2.1.3), encoded by ACSL4 or ACSBG1 or ACSL3 or ACSBG2 or SLC27A2 or ACSL1 or ACSL6 or ACSL5 or MEIKIN.
- (9Z,12Z,15Z,18Z,21Z)-TPA + ATP + CoA <-> (9Z,12Z,15Z,18Z,21Z)-tetracosapentaenoyl-CoA + AMP + PPi in the cytosol. MAR00369 (EC 6.2.1.3), encoded by ACSL4 or ACSBG1 or ACSL3 or ACSBG2 or SLC27A2 or ACSL1 or ACSL6 or ACSL5 or MEIKIN.
- (6Z,9Z,12Z,15Z,18Z,21Z)-THA + ATP + CoA <-> (6Z,9Z,12Z,15Z,18Z,21Z)-tetracosahexaenoyl-CoA + AMP + PPi in the cytosol. MAR00373 (EC 6.2.1.3), encoded by ACSL4 or ACSBG1 or ACSL3 or ACSBG2 or SLC27A2 or ACSL1 or ACSL6 or ACSL5 or MEIKIN. PMID 9784915, 9784915.
- (4Z,7Z,10Z,13Z,16Z,19Z)-docosahexaenoyl-CoA + AMP + PPi <-> ATP + CoA + DHA in the cytosol. MAR00377 (EC 6.2.1.3), encoded by ACSL4 or ACSBG1 or ACSL3 or ACSBG2 or SLC27A2 or ACSL1 or ACSL6 or ACSL5 or MEIKIN.
- (11Z,14Z,17Z)-eicosatrienoic acid + ATP + CoA <-> (11Z,14Z,17Z)-eicosatrienoyl-CoA + AMP + PPi in the cytosol. MAR00381 (EC 6.2.1.3), encoded by ACSL4 or ACSBG1 or ACSL3 or ACSBG2 or SLC27A2 or ACSL1 or ACSL6 or ACSL5 or MEIKIN.
- 13,16,19-docosatrienoic acid + ATP + CoA <-> 13,16,19-docosatrienoyl-CoA + AMP + PPi in the cytosol. MAR00385 (EC 6.2.1.3), encoded by ACSL4 or ACSBG1 or ACSL3 or ACSBG2 or SLC27A2 or ACSL1 or ACSL6 or ACSL5 or MEIKIN.
- 10,13,16,19-docosatetraenoic acid + ATP + CoA -> 10,13,16,19-docosatetraenoyl-CoA + AMP + PPi in the cytosol. MAR00389 (EC 6.2.1.3), encoded by ACSL4 or ACSBG1 or ACSL3 or ACSBG2 or SLC27A2 or ACSL1 or ACSL6 or ACSL5 or MEIKIN. Closed in the default model.
- 12,15,18,21-tetracosatetraenoic acid + ATP + CoA <-> 12,15,18,21-tetracosatetraenoyl-CoA + AMP + PPi in the cytosol. MAR00393 (EC 6.2.1.3), encoded by ACSL4 or ACSBG1 or ACSL3 or ACSBG2 or SLC27A2 or ACSL1 or ACSL6 or ACSL5 or MEIKIN.
- AMP + linoleoyl-CoA + PPi -> ATP + CoA + linoleate in the cytosol. MAR00397 (EC 6.2.1.3), encoded by ACSL4 or ACSBG1 or ACSL3 or ACSBG2 or SLC27A2 or ACSL1 or ACSL6 or ACSL5 or MEIKIN. PMID 8584017. Closed in the default model.
- AMP + gamma-linolenoyl-CoA + PPi <-> ATP + CoA + gamma-linolenate in the cytosol. MAR00401 (EC 6.2.1.3), encoded by ACSL4 or ACSBG1 or ACSL3 or ACSBG2 or SLC27A2 or ACSL1 or ACSL6 or ACSL5 or MEIKIN. PMID 8584017.
- AMP + dihomo-gamma-linolenoyl-CoA + PPi <-> ATP + CoA + dihomo-gamma-linolenate in the cytosol. MAR00405 (EC 6.2.1.3), encoded by ACSL4 or ACSBG1 or ACSL3 or ACSBG2 or SLC27A2 or ACSL1 or ACSL6 or ACSL5 or MEIKIN.
- AMP + arachidonyl-CoA + PPi -> arachidonate + ATP + CoA in the cytosol. MAR00409 (EC 6.2.1.3), encoded by ACSL4 or ACSBG1 or ACSL3 or ACSBG2 or SLC27A2 or ACSL1 or ACSL6 or ACSL5 or MEIKIN. PMID 8584017, 12525535, 11889465. Closed in the default model.
- (7Z,10Z,13Z,16Z)-docosatetraenoyl-CoA + AMP + PPi <-> adrenic acid + ATP + CoA in the cytosol. MAR00413 (EC 6.2.1.3), encoded by ACSL4 or ACSBG1 or ACSL3 or ACSBG2 or SLC27A2 or ACSL1 or ACSL6 or ACSL5 or MEIKIN.
- (9Z,12Z,15Z,18Z)-TTA + ATP + CoA <-> (9Z,12Z,15Z,18Z)-tetracosatetraenoyl-CoA + AMP + PPi in the cytosol. MAR00417 (EC 6.2.1.3), encoded by ACSL4 or ACSBG1 or ACSL3 or ACSBG2 or SLC27A2 or ACSL1 or ACSL6 or ACSL5 or MEIKIN.
- (6Z,9Z,12Z,15Z,18Z)-TPA + ATP + CoA <-> (6Z,9Z,12Z,15Z,18Z)-tetracosapentaenoyl-CoA + AMP + PPi in the cytosol. MAR00421 (EC 6.2.1.3), encoded by ACSL4 or ACSBG1 or ACSL3 or ACSBG2 or SLC27A2 or ACSL1 or ACSL6 or ACSL5 or MEIKIN. PMID 10479480, 9784915, 10479480, 9784915.
- (4Z,7Z,10Z,13Z,16Z)-DPA + ATP + CoA <-> (4Z,7Z,10Z,13Z,16Z)-docosapentaenoyl-CoA + AMP + PPi in the cytosol. MAR00425 (EC 6.2.1.3), encoded by ACSL4 or ACSBG1 or ACSL3 or ACSBG2 or SLC27A2 or ACSL1 or ACSL6 or ACSL5 or MEIKIN.
- (11Z,14Z)-eicosadienoic acid + ATP + CoA <-> (11Z,14Z)-eicosadienoyl-CoA + AMP + PPi in the cytosol. MAR00429 (EC 6.2.1.3), encoded by ACSL4 or ACSBG1 or ACSL3 or ACSBG2 or SLC27A2 or ACSL1 or ACSL6 or ACSL5 or MEIKIN.
- (13Z,16Z)-docosadienoic acid + ATP + CoA <-> (13Z,16Z)-docosadienoyl-CoA + AMP + PPi in the cytosol. MAR00433 (EC 6.2.1.3), encoded by ACSL4 or ACSBG1 or ACSL3 or ACSBG2 or SLC27A2 or ACSL1 or ACSL6 or ACSL5 or MEIKIN.
- 10,13,16-docosatrienoyl-CoA + AMP + PPi <-> 10,13,16-docosatriynoic acid + ATP + CoA in the cytosol. MAR00437 (EC 6.2.1.3), encoded by ACSL4 or ACSBG1 or ACSL3 or ACSBG2 or SLC27A2 or ACSL1 or ACSL6 or ACSL5 or MEIKIN.

Subsystem: Fatty acid activation (cytosolic)